Phenylalanine, tyrosine and tryptophan biosynthesis in Kribbella flavida (strain DSM 17836 / JCM 10339 / NBRC 14399)
Subsystem of Path2Models BMID000000140666, a genome-scale metabolic model of Kribbella flavida (strain DSM 17836 / JCM 10339 / NBRC 14399). It holds 29 reactions and 42 genes.
The model assigns no subsystems; reactions are grouped by the KEGG pathway of their KEGG reaction, so a group may be only a fragment of its pathway. Arrows are two-way because the pipeline did not curate directions.

1. L-serine hydro-lyase [adding 1-C-(indol-3-yl)glycerol 3-phosphate; L-tryptophan and glyceraldehyde-3-phosphate-forming], EC 4.2.1.20
   H2O + D-glyceraldehyde 3-phosphate + L-tryptophan zwitterion <=> L-serine + (1S,2R)-1-C-(indol-3-yl)glycerol 3-phosphate(2-)  (intracellular)
   Genes: Kfla_3066 or Kfla_3067 or Kfla_6176 or MetaCyc_GI0F_3094_MONOMER or MetaCyc_GI0F_6230_MONOMER
   KEGG R02722

2. (1S,2R)-1-C-(indol-3-yl)glycerol 3-phosphate D-glyceraldehyde-3-phosphate-lyase, EC 4.1.2.8, 4.2.1.20
   indole + D-glyceraldehyde 3-phosphate <=> (1S,2R)-1-C-(indol-3-yl)glycerol 3-phosphate(2-)  (intracellular)
   Genes: Kfla_3067 or MetaCyc_GI0F_3094_MONOMER or MetaCyc_GI0F_3095_MONOMER or MetaCyc_GI0F_6230_MONOMER
   KEGG R02340

3. 1-(2-Carboxyphenylamino)-1-deoxy-D-ribulose-5-phosphate carboxy-lyase(cyclizing), EC 4.1.1.48
   H(+) + 1-(2-carboxylatophenylamino)-1-deoxy-D-ribulose 5-phosphate(3-) <=> CO(2) + H2O + (1S,2R)-1-C-(indol-3-yl)glycerol 3-phosphate(2-)  (intracellular)
   Genes: Kfla_3065 or MetaCyc_GI0F_3093_MONOMER
   KEGG R03508

4. prephenate hydro-lyase (decarboxylating; phenylpyruvate-forming), EC 1.3.1.12, 4.2.1.51, 4.2.1.91
   H(+) + prephenate <=> CO(2) + H2O + keto-phenylpyruvate  (intracellular)
   Genes: Kfla_2317 or MetaCyc_GI0F_2340_MONOMER
   KEGG R01373

5. L-arogenate hydro-lyase (decarboxylating; L-phenylalanine-forming), EC 4.2.1.51, 4.2.1.91
   H(+) + L-arogenate(1-) <=> CO(2) + H2O + L-phenylalanine  (intracellular)
   Genes: Kfla_2317
   KEGG R00691

6. Prephenate:NAD+ oxidoreductase(decarboxylating), EC 1.3.1.12, 1.3.1.43, 1.3.1.52
   prephenate + NAD(+) <=> NADH(2-) + CO(2) + 3-(4-hydroxyphenyl)pyruvate  (intracellular)
   Genes: Kfla_3234 or MetaCyc_GI0F_3263_MONOMER
   KEGG R01728

7. L-tyrosine:2-oxoglutarate aminotransferase, EC 2.6.1.1, 2.6.1.5, 2.6.1.57, 2.6.1.9
   2-oxoglutarate + L-tyrosine zwitterion <=> 3-(4-hydroxyphenyl)pyruvate + L-glutamate  (intracellular)
   Genes: Kfla_0218 or Kfla_2920 or Kfla_6872
   KEGG R00734

8. Prephenate:NADP+ oxidoreductase(decarboxylating), EC 1.3.1.13, 1.3.1.43
   CO(2) + 3-(4-hydroxyphenyl)pyruvate + NADPH <=> NADP(+) + prephenate  (intracellular)
   Genes: Kfla_3234 or MetaCyc_GI0F_3263_MONOMER
   KEGG R01730

9. Shikimate:NADP+ 3-oxidoreductase, EC 1.1.1.25, 1.1.1.282
   H(+) + NADPH + 3-Dehydroshikimate <=> NADP(+) + shikimate  (intracellular)
   Genes: Kfla_4369 or MetaCyc_GI0F_4407_MONOMER
   KEGG R02413

10. ATP:shikimate 3-phosphotransferase, EC 2.7.1.71
   H(+) + 3-phosphoshikimate + ADP <=> ATP + shikimate  (intracellular)
   Genes: Kfla_4363 or MetaCyc_GI0F_4401_MONOMER
   KEGG R02412

11. Shikimate:pyrroloquinoline-quinone 3-oxidoreductase, EC 1.1.5.8, 1.1.99.25
   3-Dehydroshikimate + pyrroloquinoline quinol(3-) <=> pyrroloquinoline quinone + shikimate  (intracellular)
   Genes: Kfla_4369
   KEGG R02415

12. shikimate:NAD+ 3-oxidoreductase, EC 1.1.1.-, 1.1.1.25, 1.1.1.282
   H(+) + NADH(2-) + 3-Dehydroshikimate <=> shikimate + NAD(+)  (intracellular)
   Genes: Kfla_4369
   KEGG R06847

13. L-phenylalanine:NAD+ oxidoreductase (deaminating), EC 1.4.1.20, 1.4.1.9
   H2O + NAD(+) + L-phenylalanine <=> H(+) + NADH(2-) + NH4(+) + keto-phenylpyruvate  (intracellular)
   Genes: Kfla_0218 or Kfla_2920 or Kfla_6872
   KEGG R00688

14. chorismate pyruvate-lyase (amino-accepting; anthranilate-forming), EC 4.1.3.27
   H(+) + anthranilate + H2O + pyruvate <=> NH4(+) + chorismate(2-)  (intracellular)
   Genes: Kfla_3062
   KEGG R00985

15. 5-O-(1-Carboxyvinyl)-3-phosphoshikimate phosphate-lyase (chorismate-forming), EC 4.2.3.5
   chorismate(2-) + phosphate <=> 5-O-(1-carboxylatovinyl)-3-phosphonatoshikimate  (intracellular)
   Genes: Kfla_4364 or MetaCyc_GI0F_4402_MONOMER
   KEGG R01714

16. Phosphoenolpyruvate:3-phosphoshikimate 5-O-(1-carboxyvinyl)-transferase, EC 2.5.1.19
   3-phosphoshikimate + phosphoenolpyruvate <=> 5-O-(1-carboxylatovinyl)-3-phosphonatoshikimate + phosphate  (intracellular)
   Genes: Kfla_5225 or MetaCyc_GI0F_5269_MONOMER
   KEGG R03460

17. Chorismate pyruvate-lyase (amino-accepting), EC 4.1.3.27
   H(+) + anthranilate + pyruvate + L-glutamate <=> chorismate(2-) + L-glutamine zwitterion  (intracellular)
   Genes: Kfla_3062 or MetaCyc_GI0F_61_MONOMER or MetaCyc_GI0F_3090_MONOMER
   KEGG R00986

18. Chorismate pyruvatemutase, EC 5.4.99.5
   chorismate(2-) <=> prephenate  (intracellular)
   Genes: Kfla_3233 or MetaCyc_GI0F_3262_MONOMER
   KEGG R01715

19. L-Phenylalanine:oxygen oxidoreductase (deaminating), EC 1.4.3.2
   H2O + dioxygen + L-phenylalanine <=> NH4(+) + keto-phenylpyruvate + hydrogen peroxide  (intracellular)
   Genes: Kfla_0218 or Kfla_2920 or Kfla_6872
   KEGG R00689

20. L-Tyrosine:oxygen oxidoreductase (deaminating), EC 1.4.3.2
   H(+) + H2O + dioxygen + L-tyrosine zwitterion <=> H(+) + NH4(+) + 3-(4-hydroxyphenyl)pyruvate + hydrogen peroxide  (intracellular)
   Genes: Kfla_0218 or Kfla_2920 or Kfla_6872
   KEGG R00729

21. L-tyrosine:pyruvate aminotransferase, EC 2.6.1.58
   pyruvate + L-tyrosine zwitterion <=> 3-(4-hydroxyphenyl)pyruvate + L-alanine zwitterion  (intracellular)
   Genes: Kfla_0218 or Kfla_2920 or Kfla_6872
   KEGG R09254

22. L-phenylalanine:pyruvate aminotransferase, EC 2.6.1.58
   pyruvate + L-phenylalanine <=> keto-phenylpyruvate + L-alanine zwitterion  (intracellular)
   Genes: Kfla_0218 or Kfla_2920 or Kfla_6872
   KEGG R00692

23. L-Phenylalanine:2-oxoglutarate aminotransferase, EC 2.6.1.1, 2.6.1.24, 2.6.1.42, 2.6.1.5, 2.6.1.57, 2.6.1.58, 2.6.1.60, 2.6.1.7, 2.6.1.9
   2-oxoglutarate + L-phenylalanine <=> keto-phenylpyruvate + L-glutamate  (intracellular)
   Genes: Kfla_0218 or Kfla_2920 or Kfla_6872
   KEGG R00694

24. L-serine hydro-lyase (adding indole; L-tryptophan-forming), EC 4.2.1.122, 4.2.1.20
   H2O + L-tryptophan zwitterion <=> indole + L-serine  (intracellular)
   Genes: Kfla_3066 or Kfla_6176 or Kfla_3067 or MetaCyc_GI0F_3094_MONOMER or MetaCyc_GI0F_6230_MONOMER
   KEGG R00674

25. Phosphoenolpyruvate:D-erythrose-4-phosphate C-(1-carboxyvinyl)transferase (phosphate hydrolysing, 2-carboxy-2-oxoethyl-forming), EC 2.5.1.54, 4.1.2.15
   H2O + D-erythrose 4-phosphate(2-) + phosphoenolpyruvate <=> 7-phospho-2-dehydro-3-deoxy-D-arabino-heptonate + phosphate  (intracellular)
   Genes: Kfla_2641 or Kfla_2831 or MetaCyc_GI0F_671_MONOMER or MetaCyc_GI0F_2669_MONOMER or MetaCyc_GI0F_2859_MONOMER
   KEGG R01826

26. 2-Dehydro-3-deoxy-D-arabino-heptonate 7-phosphate phosphate-lyase (cyclyzing), EC 4.2.3.4, 4.6.1.3
   (-)-3-dehydroquinate + phosphate <=> 7-phospho-2-dehydro-3-deoxy-D-arabino-heptonate  (intracellular)
   Genes: Kfla_4362 or MetaCyc_GI0F_1585_MONOMER or MetaCyc_GI0F_4400_MONOMER
   KEGG R03083

27. N-(5-Phospho-D-ribosyl)anthranilate:pyrophosphate phosphoribosyl-transferase, EC 2.4.2.18
   anthranilate + 5-phosphoribosyl diphosphate <=> diphosphate(3-) + N-(5-phosphonato-beta-D-ribosyl)anthranilate  (intracellular)
   Genes: Kfla_2792 or MetaCyc_GI0F_2820_MONOMER
   KEGG R01073

28. N-(5-Phospho-beta-D-ribosyl)anthranilate ketol-isomerase, EC 5.3.1.24
   N-(5-phosphonato-beta-D-ribosyl)anthranilate <=> 1-(2-carboxylatophenylamino)-1-deoxy-D-ribulose 5-phosphate(3-)  (intracellular)
   Genes: Kfla_3037 or MetaCyc_GI0F_3065_MONOMER
   KEGG R03509

29. 3-Dehydroquinate hydro-lyase, EC 4.2.1.10
   H2O + 3-Dehydroshikimate <=> (-)-3-dehydroquinate  (intracellular)
   Genes: Kfla_4357 or MetaCyc_GI0F_4395_MONOMER
   KEGG R03084